SRR9205940.asm1 (Gibbons-Lab/2021_microbiome_course_data): Fatty acid activation
Organism: an organism or community that the file does not name
7 reactions and 7 genes.
The model file names no subsystems; reactions are grouped by the subsystem or pathway that their identifiers have in BiGG, VMH, KEGG or MetaCyc, so a group may be only a fragment of its pathway.

- ATP + Coenzyme A + Hexadecanoate (n-C16:0) => AMP + Palmitoyl-CoA (n-C16:0CoA) + Diphosphate in the cytosol. Fatty acid  CoA ligase  hexadecanoate (EC 6.2.1.3), encoded by k141_20_151 or k141_25_63 or k141_40_34 or k141_42_34 or k141_46_101 or k141_81_19 or k141_88_7.
- ATP + Coenzyme A + Hexadecenoate (n-C16:1) => AMP + Hexadecenoyl-CoA (n-C16:1CoA) + Diphosphate in the cytosol. Fatty acid  CoA ligase  hexadecenoate, encoded by k141_20_151 or k141_40_34 or k141_42_34 or k141_46_101 or k141_81_19 or k141_88_7.
- ATP + Coenzyme A + Octadecanoate (n-C18:0) => AMP + Diphosphate + Stearoyl-CoA (n-C18:0CoA) in the cytosol. Fatty acid  CoA ligase  octadecanoate (EC 6.2.1.3), encoded by k141_20_151 or k141_40_34 or k141_42_34 or k141_46_101 or k141_88_7.
- ATP + Coenzyme A + Octadecenoate (n-C18:1) => AMP + Octadecenoyl-CoA (n-C18:1CoA) + Diphosphate in the cytosol. Fatty acid  CoA ligase  octadecenoate, encoded by k141_20_151 or k141_25_63 or k141_40_34 or k141_42_34 or k141_46_101 or k141_81_19 or k141_88_7.
- ATP + Coenzyme A + Vaccenic acid => AMP + Diphosphate + Vaccenyl coenzyme A in the cytosol. Fatty-acid--CoA ligase, encoded by k141_42_34 or k141_46_101.
- ATP + Coenzyme A + Linoleic acid (all cis C18:2) n-6 => AMP + Linoleic coenzyme A + Diphosphate in the cytosol. Linoleic acid:CoA ligase (AMP-forming) (EC 6.2.1.3), encoded by k141_40_34 or k141_42_34 or k141_46_101 or k141_88_7.
- ATP + Coenzyme A + Octanoate (n-C8:0) => AMP + Octanoyl-CoA (n-C8:0CoA) + Diphosphate in the cytosol. Fatty-acid--CoA ligase (octanoate) (EC 6.2.1.3), encoded by k141_25_63 or k141_40_34 or k141_42_34 or k141_46_101 or k141_88_7.